Pathway: Biosynthesis of cofactors - Hymenobacter cellulosilyticus
KEGG pathway hcu01240
Organism: Hymenobacter cellulosilyticus (Prokaryotes > Bacteria > Bacteroidota > Hymenobacter)
Genes are placed on KEGG's reference pathway by orthology. The organism may not use every step.
Class: Pathway map

[Coenzyme A biosynthesis, pantothenate => CoA (module M00120, complete in this genome)]
1) Pantothenate => D-4'-Phosphopantothenate. ATP + Pantothenate <=> ADP + D-4'-Phosphopantothenate (R03018, EC 2.7.1.33). Catalysed by type III pantothenate kinase: MUN79_05380.
2) D-4'-Phosphopantothenate => (R)-4'-Phosphopantothenoyl-L-cysteine. CTP + D-4'-Phosphopantothenate + L-Cysteine <=> CMP + Diphosphate + (R)-4'-Phosphopantothenoyl-L-cysteine (R04231, EC 6.3.2.5). Catalysed by phosphopantothenoylcysteine decarboxylase / phosphopantothenate---cysteine ligase: MUN79_11710.
3) (R)-4'-Phosphopantothenoyl-L-cysteine => Pantetheine 4'-phosphate. (R)-4'-Phosphopantothenoyl-L-cysteine <=> Pantetheine 4'-phosphate + CO2 (R03269, EC 4.1.1.36). Catalysed by phosphopantothenoylcysteine decarboxylase / phosphopantothenate---cysteine ligase: MUN79_11710.
4) Pantetheine 4'-phosphate => Dephospho-CoA. ATP + Pantetheine 4'-phosphate <=> Diphosphate + Dephospho-CoA (R03035, EC 2.7.7.3). Catalysed by pantetheine-phosphate adenylyltransferase: coaD (MUN79_24430).
5) Dephospho-CoA => CoA. ATP + Dephospho-CoA <=> ADP + CoA (R00130, EC 2.7.1.24). Catalysed by dephospho-CoA kinase: coaE (MUN79_05680).

[Adenine ribonucleotide biosynthesis, IMP => ADP,ATP (module M00049, complete in this genome)]
1) IMP => N6-(1,2-Dicarboxyethyl)-AMP. GTP + IMP + L-Aspartate <=> GDP + Orthophosphate + N6-(1,2-Dicarboxyethyl)-AMP (R01135, EC 6.3.4.4). Catalysed by adenylosuccinate synthase: MUN79_25320.
2) N6-(1,2-Dicarboxyethyl)-AMP => AMP. N6-(1,2-Dicarboxyethyl)-AMP <=> Fumarate + AMP (R01083, EC 4.3.2.2). Catalysed by adenylosuccinate lyase: purB (MUN79_25245).
3) AMP => ADP. ATP + AMP <=> 2 ADP (R00127, EC 2.7.4.3). Catalysed by adenylate kinase: MUN79_11495.
4) ADP => ATP. ATP + NDP <=> ADP + Nucleoside triphosphate (R00331, EC 2.7.4.6). Catalysed by nucleoside-diphosphate kinase: MUN79_08645.

[Lipoic acid biosynthesis, plants and bacteria, octanoyl-ACP => dihydrolipoyl-E2/H (module M00881, complete in this genome)]
1) Octanoyl-[acp] => [Lipoyl-carrier protein E2]-N6-octanoyl-L-lysine. Octanoyl-[acp] + Lipoyl-carrier protein E2 <=> [Lipoyl-carrier protein E2]-N6-octanoyl-L-lysine + Acyl-carrier protein (R12427, EC 2.3.1.181). Catalysed by lipoyl(octanoyl) transferase: lipB (MUN79_07085).
2) [Lipoyl-carrier protein E2]-N6-octanoyl-L-lysine => Enzyme N6-(dihydrolipoyl)lysine. [Lipoyl-carrier protein E2]-N6-octanoyl-L-lysine + [Fe-S] cluster scaffold protein carrying a [4Fe-4S]2+ cluster + 2 S-Adenosyl-L-methionine + 2 Reduced [2Fe-2S] ferredoxin + 8 H+ <=> Enzyme N6-(dihydrolipoyl)lysine + [Fe-S] cluster scaffold protein + 2 Hydrogen sulfide + 4 Fe2+ + 2 L-Methionine + 2 5'-Deoxyadenosine + 2 Oxidized [2Fe-2S] ferredoxin (R12423, EC 2.8.1.8). Catalysed by lipoyl synthase: lipA (MUN79_02635).
3) From the substrate of step 1: Octanoyl-[acp] => [Glycine cleavage system H]-N6-octanoyl-L-lysine. Octanoyl-[acp] + Glycine cleavage system H <=> [Glycine cleavage system H]-N6-octanoyl-L-lysine + Acyl-carrier protein (R12428, EC 2.3.1.181). Catalysed by lipoyl(octanoyl) transferase: lipB.
4) [Glycine cleavage system H]-N6-octanoyl-L-lysine => Dihydrolipoylprotein. [Glycine cleavage system H]-N6-octanoyl-L-lysine + [Fe-S] cluster scaffold protein carrying a [4Fe-4S]2+ cluster + 2 S-Adenosyl-L-methionine + 2 Reduced [2Fe-2S] ferredoxin + 8 H+ <=> Dihydrolipoylprotein + [Fe-S] cluster scaffold protein + 2 Hydrogen sulfide + 4 Fe2+ + 2 L-Methionine + 2 5'-Deoxyadenosine + 2 Oxidized [2Fe-2S] ferredoxin (R12424, EC 2.8.1.8). Catalysed by lipoyl synthase: lipA.

[Heme biosynthesis, plants and bacteria, glutamate => heme (module M00121, partly present)]
1) L-Glutamate => L-Glutamyl-tRNA(Glu). tRNA(Glu) + L-Glutamate + ATP <=> L-Glutamyl-tRNA(Glu) + Diphosphate + AMP (R05578, EC 6.1.1.17). Catalysed by glutamyl-tRNA synthetase: gltX (MUN79_05455).
2) L-Glutamyl-tRNA(Glu) => (S)-4-Amino-5-oxopentanoate. L-Glutamyl-tRNA(Glu) + NADPH + H+ <=> (S)-4-Amino-5-oxopentanoate + tRNA(Glu) + NADP+ (R04109, EC 1.2.1.70). Catalysed by glutamyl-tRNA reductase: hemA (MUN79_05755).
3) (S)-4-Amino-5-oxopentanoate => 5-Aminolevulinate. Reaction R02272. No gene is listed for this step.
4) 5-Aminolevulinate => Porphobilinogen. 2 5-Aminolevulinate <=> Porphobilinogen + 2 H2O (R00036, EC 4.2.1.24). Catalysed by porphobilinogen synthase: hemB (MUN79_03230).
5) Porphobilinogen => Hydroxymethylbilane. 4 Porphobilinogen + H2O <=> Hydroxymethylbilane + 4 Ammonia (R00084, EC 2.5.1.61). Catalysed by hydroxymethylbilane synthase: hemC (MUN79_27985).
6) Hydroxymethylbilane => Uroporphyrinogen III. Hydroxymethylbilane <=> Uroporphyrinogen III + H2O (R03165, EC 4.2.1.75). Catalysed by uroporphyrinogen-III synthase: MUN79_07105.
7) Uroporphyrinogen III => Coproporphyrinogen III. Uroporphyrinogen III <=> Coproporphyrinogen III + 4 CO2 (R03197, EC 4.1.1.37). Catalysed by uroporphyrinogen decarboxylase: hemE (MUN79_12770).
8) Coproporphyrinogen III => Protoporphyrinogen IX. Coproporphyrinogen III + Oxygen <=> Protoporphyrinogen IX + 2 CO2 + 2 H2O (R03220, EC 1.3.3.3). Catalysed by coproporphyrinogen III oxidase: hemF (MUN79_20465).
9) Protoporphyrinogen IX => Protoporphyrin. Protoporphyrinogen IX + 3 Oxygen <=> Protoporphyrin + 3 Hydrogen peroxide (R03222, EC 1.3.3.4). Catalysed by protoporphyrinogen/coproporphyrinogen III oxidase: hemG (MUN79_25225).
10) Protoporphyrin => Heme. Protoporphyrin + Fe2+ <=> Heme + 2 H+ (R00310, EC 4.98.1.1). Catalysed by protoporphyrin/coproporphyrin ferrochelatase: hemH (MUN79_07735).

[De novo pyrimidine biosynthesis, glutamine (+ PRPP) => UMP (module M00051, partly present)]
1) L-Glutamine => Carbamoyl phosphate. 2 ATP + L-Glutamine + HCO3- + H2O <=> 2 ADP + Orthophosphate + L-Glutamate + Carbamoyl phosphate (R00575, EC 6.3.5.5). Catalysed by carbamoyl-phosphate synthase large subunit: carB (MUN79_09935); carbamoyl-phosphate synthase small subunit: carA (MUN79_09925).
2) Carbamoyl phosphate => N-Carbamoyl-L-aspartate. Carbamoyl phosphate + L-Aspartate <=> Orthophosphate + N-Carbamoyl-L-aspartate (R01397, EC 2.1.3.2). Catalysed by aspartate carbamoyltransferase catalytic subunit: MUN79_08145.
3) N-Carbamoyl-L-aspartate => (S)-Dihydroorotate. (S)-Dihydroorotate + H2O <=> N-Carbamoyl-L-aspartate (R01993, EC 3.5.2.3). Catalysed by dihydroorotase: MUN79_08140.
4) (S)-Dihydroorotate => Orotate. (S)-Dihydroorotate + Quinone <=> Orotate + Hydroquinone (R01868, EC 1.3.5.2). Catalysed by dihydroorotate dehydrogenase: MUN79_08120. Alternatively: (S)-Dihydroorotate + NAD+ <=> Orotate + H+ + NADH (R01869, EC 1.3.1.14). Catalysed by dihydroorotate dehydrogenase (NAD+) catalytic subunit: MUN79_02065.
5) Orotate + 5-Phospho-alpha-D-ribose 1-diphosphate => Orotidine 5'-phosphate. Orotidine 5'-phosphate + Diphosphate <=> Orotate + 5-Phospho-alpha-D-ribose 1-diphosphate (R01870, EC 2.4.2.10). Catalysed by orotate phosphoribosyltransferase: pyrE (MUN79_02045).
6) Orotidine 5'-phosphate => UMP. Orotidine 5'-phosphate <=> UMP + CO2 (R00965, EC 4.1.1.23). Catalysed by orotidine-5'-phosphate decarboxylase: pyrF (MUN79_02060).

[Heme biosynthesis, bacteria, glutamyl-tRNA => coproporphyrin III => heme (module M00926, partly present)]
1) L-Glutamyl-tRNA(Glu) => (S)-4-Amino-5-oxopentanoate. Reaction R04109 (hemA), as in step 2 of module M00121.
2) (S)-4-Amino-5-oxopentanoate => 5-Aminolevulinate. Reaction R02272. No gene is listed for this step.
3) 5-Aminolevulinate => Porphobilinogen. Reaction R00036 (hemB), as in step 4 of module M00121.
4) Porphobilinogen => Hydroxymethylbilane. Reaction R00084 (hemC), as in step 5 of module M00121.
5) Hydroxymethylbilane => Uroporphyrinogen III. Reaction R03165 (MUN79_07105), as in step 6 of module M00121.
6) Uroporphyrinogen III => Coproporphyrinogen III. Reaction R03197 (hemE), as in step 7 of module M00121.
7) Coproporphyrinogen III => Coproporphyrin III. Coproporphyrinogen III + 3 Oxygen <=> Coproporphyrin III + 3 Hydrogen peroxide (R04178, EC 1.3.3.15). Catalysed by protoporphyrinogen/coproporphyrinogen III oxidase: hemG.
8) Coproporphyrin III => Fe-coproporphyrin III. Fe-coproporphyrin III + 2 H+ <=> Coproporphyrin III + Fe2+ (R11329, EC 4.99.1.9). Catalysed by protoporphyrin/coproporphyrin ferrochelatase: hemH.
9) Fe-coproporphyrin III => Heme. Reaction R11522. No gene is listed for this step.

[Menaquinone biosynthesis, chorismate (+ polyprenyl-PP) => menaquinol (module M00116, partly present)]
1) Chorismate <=> Isochorismate. Reaction R01717. No gene is listed for this step.
2) Isochorismate => 2-Succinyl-5-enolpyruvyl-6-hydroxy-3-cyclohexene-1-carboxylate. Isochorismate + 2-Oxoglutarate <=> 2-Succinyl-5-enolpyruvyl-6-hydroxy-3-cyclohexene-1-carboxylate + CO2 (R08165, EC 2.2.1.9). Catalysed by 2-succinyl-5-enolpyruvyl-6-hydroxy-3-cyclohexene-1-carboxylate synthase: menD (MUN79_24810).
3) 2-Succinyl-5-enolpyruvyl-6-hydroxy-3-cyclohexene-1-carboxylate => (1R,6R)-6-Hydroxy-2-succinylcyclohexa-2,4-diene-1-carboxylate. Reaction R08166. No gene is listed for this step.
4) (1R,6R)-6-Hydroxy-2-succinylcyclohexa-2,4-diene-1-carboxylate => 2-Succinylbenzoate. Reaction R04031. No gene is listed for this step.
5) 2-Succinylbenzoate => 2-Succinylbenzoyl-CoA. ATP + 2-Succinylbenzoate + CoA <=> AMP + Diphosphate + 2-Succinylbenzoyl-CoA (R04030, EC 6.2.1.26). Catalysed by o-succinylbenzoate---CoA ligase: MUN79_24850.
6) 2-Succinylbenzoyl-CoA => 1,4-Dihydroxy-2-naphthoyl-CoA. 2-Succinylbenzoyl-CoA <=> 1,4-Dihydroxy-2-naphthoyl-CoA + H2O (R07263, EC 4.1.3.36). Catalysed by naphthoate synthase: menB (MUN79_24815).
7) 1,4-Dihydroxy-2-naphthoyl-CoA => 1,4-Dihydroxy-2-naphthoate. 1,4-Dihydroxy-2-naphthoyl-CoA + H2O <=> 1,4-Dihydroxy-2-naphthoate + CoA (R07262, EC 3.1.2.28). Catalysed by 1,4-dihydroxy-2-naphthoyl-CoA hydrolase: MUN79_24795.
8) 1,4-Dihydroxy-2-naphthoate + all-trans-Polyprenyl diphosphate => Demethylmenaquinol. all-trans-Polyprenyl diphosphate + 1,4-Dihydroxy-2-naphthoate <=> Demethylmenaquinol + Diphosphate + CO2 (R10757, EC 2.5.1.74). Catalysed by 1,4-dihydroxy-2-naphthoate polyprenyltransferase: MUN79_25180.
9) Demethylmenaquinol => Menaquinol. Reaction R09736. No gene is listed for this step.

[NAD biosynthesis, tryptophan => quinolinate => NAD (module M00912, partly present)]
1) L-Tryptophan => L-Formylkynurenine. L-Tryptophan + Oxygen <=> L-Formylkynurenine (R00678, EC 1.13.11.11). Catalysed by tryptophan 2,3-dioxygenase: MUN79_20360.
2) L-Formylkynurenine => L-Kynurenine. Reaction R01959. No gene is listed for this step.
3) L-Kynurenine => 3-Hydroxy-L-kynurenine. L-Kynurenine + Oxygen + NADPH + H+ <=> 3-Hydroxy-L-kynurenine + NADP+ + H2O (R01960, EC 1.14.13.9). Catalysed by kynurenine 3-monooxygenase: MUN79_06175.
4) 3-Hydroxy-L-kynurenine => 3-Hydroxyanthranilate. 3-Hydroxy-L-kynurenine + H2O <=> 3-Hydroxyanthranilate + L-Alanine (R02668, EC 3.7.1.3). Catalysed by kynureninase: kynU (MUN79_06145).
5) 3-Hydroxyanthranilate => 2-Amino-3-carboxymuconate semialdehyde. Reaction R02665. No gene is listed for this step.
6) 2-Amino-3-carboxymuconate semialdehyde => Quinolinate. Quinolinate + H2O <=> 2-Amino-3-carboxymuconate semialdehyde (R04293). Non-enzymatic.
7) Quinolinate => Nicotinate D-ribonucleotide. Nicotinate D-ribonucleotide + Diphosphate + CO2 <=> Quinolinate + 5-Phospho-alpha-D-ribose 1-diphosphate (R03348, EC 2.4.2.19). Catalysed by nicotinate-nucleotide pyrophosphorylase (carboxylating): nadC (MUN79_04635).
8) Nicotinate D-ribonucleotide => Deamino-NAD+. ATP + Nicotinate D-ribonucleotide <=> Diphosphate + Deamino-NAD+ (R03005, EC 2.7.7.18). Catalysed by nicotinate-nucleotide adenylyltransferase: nadD (MUN79_00520).
9) Deamino-NAD+ => NAD+. Reaction R00189 or R00257. No gene is listed for this step.

[Pantothenate biosynthesis, valine/L-aspartate => pantothenate (module M00119, partly present)]
1) L-Valine <=> 3-Methyl-2-oxobutanoic acid. L-Valine + 2-Oxoglutarate <=> 3-Methyl-2-oxobutanoic acid + L-Glutamate (R01214, EC 2.6.1.42). Catalysed by branched-chain amino acid aminotransferase: MUN79_27570.
2) 3-Methyl-2-oxobutanoic acid => 2-Dehydropantoate. 5,10-Methylenetetrahydrofolate + 3-Methyl-2-oxobutanoic acid + H2O <=> Tetrahydrofolate + 2-Dehydropantoate (R01226, EC 2.1.2.11). Catalysed by 3-methyl-2-oxobutanoate hydroxymethyltransferase: panB (MUN79_26970).
3) 2-Dehydropantoate => (R)-Pantoate. (R)-Pantoate + NADP+ <=> 2-Dehydropantoate + NADPH + H+ (R02472, EC 1.1.1.169). Catalysed by 2-dehydropantoate 2-reductase: MUN79_23870.
4) New starting compound: L-Aspartate => beta-Alanine. L-Aspartate <=> beta-Alanine + CO2 (R00489, EC 4.1.1.11). Catalysed by aspartate 1-decarboxylase: MUN79_05490.
5) (R)-Pantoate + beta-Alanine => Pantothenate. Reaction R02473. No gene is listed for this step.

[Biotin biosynthesis, pimeloyl-ACP/CoA => biotin (module M00123, partly present)]
1) Pimeloyl-[acyl-carrier protein] => 8-Amino-7-oxononanoate. Pimeloyl-[acyl-carrier protein] + L-Alanine <=> 8-Amino-7-oxononanoate + Acyl-carrier protein + CO2 (R10124, EC 2.3.1.47). Catalysed by 8-amino-7-oxononanoate synthase: MUN79_14930.
2) New starting compound: Pimeloyl-CoA => 8-Amino-7-oxononanoate. Pimeloyl-CoA + L-Alanine <=> 8-Amino-7-oxononanoate + CoA + CO2 (R03210, EC 2.3.1.47). Catalysed by 8-amino-7-oxononanoate synthase: MUN79_14930.
3) 8-Amino-7-oxononanoate => 7,8-Diaminononanoate. Reaction R03231. No gene is listed for this step.
4) 7,8-Diaminononanoate => Dethiobiotin. ATP + 7,8-Diaminononanoate + CO2 <=> ADP + Orthophosphate + Dethiobiotin (R03182, EC 6.3.3.3). Catalysed by dethiobiotin synthetase: bioD (MUN79_14925).
5) Dethiobiotin => Biotin. Dethiobiotin + Sulfur donor + 2 S-Adenosyl-L-methionine + 2 e- + 2 H+ <=> Biotin + 2 L-Methionine + 2 5'-Deoxyadenosine (R01078, EC 2.8.1.6). Catalysed by biotin synthase: bioB (MUN79_14940).

[Thiamine biosynthesis, archaea, AIR (+ NAD+) => TMP/TPP (module M00896, partly present)]
1) Glycine + NAD+ => ADP-5-ethyl-4-methylthiazole-2-carboxylate. Reaction R12026. No gene is listed for this step.
2) ADP-5-ethyl-4-methylthiazole-2-carboxylate => 2-(2-Carboxy-4-methylthiazol-5-yl)ethyl phosphate. Reaction R10711. No gene is listed for this step.
3) New starting compound: Aminoimidazole ribotide => 4-Amino-2-methyl-5-(phosphooxymethyl)pyrimidine. Aminoimidazole ribotide + S-Adenosyl-L-methionine <=> 4-Amino-2-methyl-5-(phosphooxymethyl)pyrimidine + 5'-Deoxyadenosine + L-Methionine + Formate + CO (R03472, EC 4.1.99.17). Catalysed by phosphomethylpyrimidine synthase: thiC (MUN79_03030).
4) 4-Amino-2-methyl-5-(phosphooxymethyl)pyrimidine => 4-Amino-5-hydroxymethyl-2-methylpyrimidine diphosphate. ATP + 4-Amino-2-methyl-5-(phosphooxymethyl)pyrimidine <=> ADP + 4-Amino-5-hydroxymethyl-2-methylpyrimidine diphosphate (R04509, EC 2.7.4.7). Catalysed by hydroxymethylpyrimidine/phosphomethylpyrimidine kinase: MUN79_03035.
5) 4-Amino-5-hydroxymethyl-2-methylpyrimidine diphosphate + 2-(2-Carboxy-4-methylthiazol-5-yl)ethyl phosphate => Thiamin monophosphate. 4-Amino-5-hydroxymethyl-2-methylpyrimidine diphosphate + 2-(2-Carboxy-4-methylthiazol-5-yl)ethyl phosphate <=> Thiamin monophosphate + Diphosphate + CO2 (R10712, EC 2.5.1.3). Catalysed by thiamine-phosphate pyrophosphorylase: MUN79_03040, MUN79_03055.
6) Thiamin monophosphate => Thiamin diphosphate. ATP + Thiamin monophosphate <=> ADP + Thiamin diphosphate (R00617, EC 2.7.4.16). Catalysed by thiamine-monophosphate kinase: thiL (MUN79_23890).

[Coenzyme M biosynthesis (module M00358, partly present)]
1) Phosphoenolpyruvate => (2R)-O-Phospho-3-sulfolactate. (2R)-O-Phospho-3-sulfolactate <=> Sulfite + Phosphoenolpyruvate (R07476, EC 4.4.1.19). Catalysed by phosphosulfolactate synthase: MUN79_00790.
2) (2R)-O-Phospho-3-sulfolactate => (2R)-3-Sulfolactate. (2R)-O-Phospho-3-sulfolactate + H2O <=> (2R)-3-Sulfolactate + Orthophosphate (R05789, EC 3.1.3.71). Catalysed by 2-phosphosulfolactate phosphatase: MUN79_26420.
3) (2R)-3-Sulfolactate => 3-Sulfopyruvate. (2R)-3-Sulfolactate + NAD+ <=> 3-Sulfopyruvate + NADH + H+ (R07136, EC 1.1.1.337). Catalysed by L-2-hydroxycarboxylate dehydrogenase (NAD+): MUN79_00150.
4) 3-Sulfopyruvate => Sulfoacetaldehyde. Reaction R05774. No gene is listed for this step.
5) Sulfoacetaldehyde => Coenzyme M. Reaction R09153. No gene is listed for this step.

[Pyrimidine ribonucleotide biosynthesis, UMP => UDP/UTP,CDP/CTP (module M00052, partly present)]
1) UMP <=> UDP. ATP + UMP <=> ADP + UDP (R00158, EC 2.7.4.22). Catalysed by uridylate kinase: pyrH (MUN79_00510).
2) UDP <=> UTP. ATP + UDP <=> ADP + UTP (R00156, EC 2.7.4.6). Catalysed by nucleoside-diphosphate kinase: MUN79_08645.
3) UTP => CTP. Reaction R00571 or R00573. No gene is listed for this step.
4) CTP <=> CDP. ATP + CDP <=> ADP + CTP (R00570, EC 2.7.4.6). Catalysed by nucleoside-diphosphate kinase: MUN79_08645.

[C1-unit interconversion, prokaryotes (module M00140, partly present)]
1) Tetrahydrofolate => 5,10-Methylenetetrahydrofolate. 5,10-Methylenetetrahydrofolate + Glycine + H2O <=> Tetrahydrofolate + L-Serine (R00945, EC 2.1.2.1). Catalysed by glycine hydroxymethyltransferase: MUN79_05010.
2) 5,10-Methylenetetrahydrofolate <=> 5,10-Methenyltetrahydrofolate. 5,10-Methylenetetrahydrofolate + NADP+ <=> 5,10-Methenyltetrahydrofolate + NADPH (R01220, EC 1.5.1.5). Catalysed by methylenetetrahydrofolate dehydrogenase (NADP+) / methenyltetrahydrofolate cyclohydrolase: MUN79_19040.
3) 5,10-Methenyltetrahydrofolate <=> 10-Formyltetrahydrofolate. 5,10-Methenyltetrahydrofolate + H2O <=> 10-Formyltetrahydrofolate + H+ (R01655, EC 3.5.4.9). Catalysed by methylenetetrahydrofolate dehydrogenase (NADP+) / methenyltetrahydrofolate cyclohydrolase: MUN79_19040.
4) 10-Formyltetrahydrofolate => Tetrahydrofolate. Reaction R00943. No gene is listed for this step.

[Further reactions]
- Uroporphyrinogen III => Precorrin 2. 2 S-Adenosyl-L-methionine + Uroporphyrinogen III <=> 2 S-Adenosyl-L-homocysteine + Precorrin 2 (R03194, EC 2.1.1.107). Catalysed by uroporphyrin-III C-methyltransferase: cobA (MUN79_10535), cobA (MUN79_21420).
- 3-Ketoglutaryl-[acp] methyl ester => 3-Hydroxyglutaryl-[acp] methyl ester. 3-Ketoglutaryl-[acp] methyl ester + NADPH + H+ <=> 3-Hydroxyglutaryl-[acp] methyl ester + NADP+ (R10116, EC 1.1.1.100). Catalysed by 3-oxoacyl-[acyl-carrier protein] reductase: MUN79_06125, fabG (MUN79_12870), MUN79_16750, MUN79_25485.
- Enoylglutaryl-[acp] methyl ester => Glutaryl-[acp] methyl ester. Enoylglutaryl-[acp] methyl ester + NADPH + H+ <=> Glutaryl-[acp] methyl ester + NADP+ (R10118, EC 1.3.1.10). Catalysed by enoyl-[acyl-carrier protein] reductase I: MUN79_11725.
- 3-Ketopimeloyl-[acp] methyl ester => 3-Hydroxypimeloyl-[acp] methyl ester. 3-Ketopimeloyl-[acp] methyl ester + NADPH + H+ <=> 3-Hydroxypimeloyl-[acp] methyl ester + NADP+ (R10120, EC 1.1.1.100). Catalysed by 3-oxoacyl-[acyl-carrier protein] reductase: MUN79_06125, fabG, MUN79_16750, MUN79_25485.
- Enoylpimeloyl-[acp] methyl ester => Pimeloyl-[acyl-carrier protein] methyl ester. Enoylpimeloyl-[acp] methyl ester + NADPH + H+ <=> Pimeloyl-[acyl-carrier protein] methyl ester + NADP+ (R10122, EC 1.3.1.10). Catalysed by enoyl-[acyl-carrier protein] reductase I: MUN79_11725.
- 6,7-Dimethyl-8-(D-ribityl)lumazine => Riboflavin. 2 6,7-Dimethyl-8-(D-ribityl)lumazine <=> Riboflavin + 5-Amino-6-(1-D-ribitylamino)uracil (R00066, EC 2.5.1.9). Catalysed by riboflavin synthase: MUN79_20490.
- Riboflavin => FMN. ATP + Riboflavin <=> ADP + FMN (R00549, EC 2.7.1.26). Catalysed by riboflavin kinase / FMN adenylyltransferase: MUN79_26035.
- FMN => FAD. ATP + FMN <=> Diphosphate + FAD (R00161, EC 2.7.7.2). Catalysed by riboflavin kinase / FMN adenylyltransferase: MUN79_26035.
- Cob(II)yrinate a,c diamide => Adenosyl cobyrinate a,c diamide. 2 ATP + 2 Cob(II)yrinate a,c diamide + [Reduced NADPH---hemoprotein reductase] <=> 2 Triphosphate + 2 Adenosyl cobyrinate a,c diamide + [Oxidized NADPH---hemoprotein reductase] (R12184, EC 2.5.1.17). Catalysed by cob(I)alamin adenosyltransferase: MUN79_26485.
- N1-(5-Phospho-alpha-D-ribosyl)-5,6-dimethylbenzimidazole => alpha-Ribazole. N1-(5-Phospho-alpha-D-ribosyl)-5,6-dimethylbenzimidazole + H2O <=> alpha-Ribazole + Orthophosphate (R04594, EC 3.1.3.73). Catalysed by alpha-ribazole phosphatase: MUN79_18515.
- D-Fructose 6-phosphate => D-Mannose 6-phosphate. D-Mannose 6-phosphate <=> D-Fructose 6-phosphate (R00772, EC 5.3.1.8). Catalysed by mannose-6-phosphate isomerase: MUN79_00715.
- 7,8-Dihydroneopterin => 6-(Hydroxymethyl)-7,8-dihydropterin. 7,8-Dihydroneopterin <=> Glycolaldehyde + 6-(Hydroxymethyl)-7,8-dihydropterin (R03504, EC 4.1.2.25). Catalysed by 7,8-dihydroneopterin aldolase/epimerase/oxygenase: folB (MUN79_26865).
- Dihydrofolate <=> Tetrahydrofolate. Tetrahydrofolate + NAD+ <=> Dihydrofolate + NADH + H+ (R00936, EC 1.5.1.3). Catalysed by dihydrofolate reductase: MUN79_24015.
- Dihydrofolate <=> Tetrahydrofolate. Tetrahydrofolate + NADP+ <=> Dihydrofolate + NADPH + H+ (R00939, EC 1.5.1.3). Catalysed by dihydrofolate reductase: MUN79_24015.
- D-Glucose 1-phosphate => UDP-glucose. UTP + D-Glucose 1-phosphate <=> Diphosphate + UDP-glucose (R00289, EC 2.7.7.9). Catalysed by UTP--glucose-1-phosphate uridylyltransferase: MUN79_09875.
- UDP-glucose => UDP-glucuronate. UDP-glucose + H2O + 2 NAD+ <=> UDP-glucuronate + 2 NADH + 2 H+ (R00286, EC 1.1.1.22). Catalysed by UDPglucose 6-dehydrogenase: MUN79_11330.
- L-Gulonate => L-Gulono-1,4-lactone. L-Gulono-1,4-lactone + H2O <=> L-Gulonate (R02933, EC 3.1.1.17). Catalysed by gluconolactonase: MUN79_06450.
- 2-Oxo-3-hydroxy-4-phosphobutanoate <=> O-Phospho-4-hydroxy-L-threonine. O-Phospho-4-hydroxy-L-threonine + 2-Oxoglutarate <=> 2-Oxo-3-hydroxy-4-phosphobutanoate + L-Glutamate (R05085, EC 2.6.1.52). Catalysed by phosphoserine aminotransferase: MUN79_18185.
- 3-Amino-2-oxopropyl phosphate => Pyridoxine phosphate. 3-Amino-2-oxopropyl phosphate + 1-Deoxy-D-xylulose 5-phosphate <=> Pyridoxine phosphate + Orthophosphate + 2 H2O (R05838, EC 2.6.99.2). Catalysed by pyridoxine 5-phosphate synthase: MUN79_07580.
- Pyridoxine phosphate => Pyridoxal phosphate. Pyridoxine phosphate + Oxygen <=> Hydrogen peroxide + Pyridoxal phosphate (R00278, EC 1.4.3.5). Catalysed by pyridoxamine 5'-phosphate oxidase: pdxH (MUN79_20270).
- (8S)-3',8-Cyclo-7,8-dihydroguanosine 5'-triphosphate => Precursor Z. (8S)-3',8-Cyclo-7,8-dihydroguanosine 5'-triphosphate + H2O <=> Precursor Z + Diphosphate (R11372, EC 4.6.1.17). Catalysed by cyclic pyranopterin monophosphate synthase: moaC (MUN79_03725).
- Precursor Z => Molybdopterin. Precursor Z + 2 Thiocarboxy-[sulfur-carrier protein] <=> Molybdopterin + 2 Sulfur-carrier protein (R09395, EC 2.8.1.12). Catalysed by molybdopterin synthase catalytic subunit: MUN79_03740.
- Adenylated molybdopterin => Molybdoenzyme molybdenum cofactor. Adenylated molybdopterin + Molybdate <=> Molybdoenzyme molybdenum cofactor + AMP + H2O (R09735, EC 2.10.1.1). Catalysed by molybdopterin molybdotransferase: MUN79_03720.
- 8-Amino-7-(carboxyamino)nonanoate => Dethiobiotin. 8-Amino-7-(carboxyamino)nonanoate + ATP <=> Dethiobiotin + ADP + Orthophosphate (R12934, EC 6.3.3.3). Catalysed by dethiobiotin synthetase: bioD.
- 7,8-Dihydroneopterin 3'-triphosphate => 7,8-Dihydroneopterin. 7,8-Dihydroneopterin 3'-triphosphate + 3 H2O <=> 7,8-Dihydroneopterin + 3 Orthophosphate (R04620, EC 3.1.3.1). Catalysed by alkaline phosphatase D: MUN79_25495.
- Chorismate => 4-Amino-4-deoxychorismate. Chorismate + L-Glutamine <=> 4-Amino-4-deoxychorismate + L-Glutamate (R01716, EC 2.6.1.85). Catalysed by para-aminobenzoate synthetase component I: MUN79_21040.
- 4-Amino-4-deoxychorismate => 4-Aminobenzoate. 4-Amino-4-deoxychorismate <=> 4-Aminobenzoate + Pyruvate (R05553, EC 4.1.3.38). Catalysed by 4-amino-4-deoxychorismate lyase: MUN79_20585.
- Phylloquinone => Phylloquinol. Phylloquinone + NADH + H+ <=> Phylloquinol + NAD+ (R03816, EC 1.6.5.2). Catalysed by NAD(P)H dehydrogenase (quinone): wrbA (MUN79_00760); NAD(P)H dehydrogenase (quinone): MUN79_00695, MUN79_20365, MUN79_23690, MUN79_28530.
- Heme => Heme O. Heme + H2O + trans,trans-Farnesyl diphosphate <=> Heme O + Diphosphate (R07411, EC 2.5.1.141). Catalysed by heme o synthase: cyoE (MUN79_26245).
- Heme O => Heme A. Heme O + H2O + 2 Acceptor <=> Heme A + 2 Reduced acceptor (R07412, EC 1.17.99.9). Catalysed by heme a synthase: MUN79_26250.
- GTP => 7,8-Dihydroneopterin 3'-triphosphate. GTP + H2O <=> 7,8-Dihydroneopterin 3'-triphosphate + Formate (R00424, EC 3.5.4.16). Catalysed by GTP cyclohydrolase IA: folE (MUN79_27035).
- 7,8-Dihydroneopterin 3'-triphosphate => 6-Pyruvoyltetrahydropterin. 7,8-Dihydroneopterin 3'-triphosphate <=> 6-Pyruvoyltetrahydropterin + Triphosphate (R04286, EC 4.2.3.12). Catalysed by 6-pyruvoyltetrahydropterin/6-carboxytetrahydropterin synthase: MUN79_25365, MUN79_27030.
- 4-Methyl-5-(2-phosphooxyethyl)thiazole + 4-Amino-5-hydroxymethyl-2-methylpyrimidine diphosphate => Thiamin monophosphate. 4-Amino-5-hydroxymethyl-2-methylpyrimidine diphosphate + 4-Methyl-5-(2-phosphooxyethyl)thiazole <=> Diphosphate + Thiamin monophosphate (R03223, EC 2.5.1.3). Catalysed by thiamine-phosphate pyrophosphorylase: MUN79_03040, MUN79_03055.
- Menaquinone => Menaquinol. Menaquinone + H+ + NADH <=> Menaquinol + NAD+ (R02964, EC 1.6.5.2). Catalysed by NAD(P)H dehydrogenase (quinone): wrbA; NAD(P)H dehydrogenase (quinone): MUN79_00695, MUN79_20365, MUN79_23690, MUN79_28530.
- NAD+ => NADP+. ATP + NAD+ <=> ADP + NADP+ (R00104, EC 2.7.1.23). Catalysed by NAD+ kinase: MUN79_07620.
- Dihydrofolate <=> Folate. Dihydrofolate + NAD+ <=> Folate + NADH + H+ (R02235, EC 1.5.1.3). Catalysed by dihydrofolate reductase: MUN79_24015.
- Folate => Tetrahydrofolate. Tetrahydrofolate + 2 NAD+ <=> Folate + 2 NADH + 2 H+ (R00937, EC 1.5.1.3). Catalysed by dihydrofolate reductase: MUN79_24015.
- Folate => Tetrahydrofolate. Tetrahydrofolate + 2 NADP+ <=> Folate + 2 NADPH + 2 H+ (R00940, EC 1.5.1.3). Catalysed by dihydrofolate reductase: MUN79_24015.
- Dihydrofolate <=> Folate. Dihydrofolate + NADP+ <=> Folate + NADPH + H+ (R02236, EC 1.5.1.3). Catalysed by dihydrofolate reductase: MUN79_24015.
- 4-Amino-5-hydroxymethyl-2-methylpyrimidine => 4-Amino-2-methyl-5-(phosphooxymethyl)pyrimidine. ATP + 4-Amino-5-hydroxymethyl-2-methylpyrimidine <=> ADP + 4-Amino-2-methyl-5-(phosphooxymethyl)pyrimidine (R03471, EC 2.7.1.49). Catalysed by hydroxymethylpyrimidine/phosphomethylpyrimidine kinase: MUN79_03035.
- Enzyme N6-(dihydrolipoyl)lysine <=> Enzyme N6-(lipoyl)lysine. Enzyme N6-(dihydrolipoyl)lysine + NAD+ <=> Enzyme N6-(lipoyl)lysine + NADH + H+ (R07618, EC 1.8.1.4). Catalysed by dihydrolipoyl dehydrogenase: lpdA (MUN79_12890).
- Nicotinamide => Nicotinate. Nicotinamide + H2O <=> Nicotinate + Ammonia (R01268, EC 3.5.1.19). Catalysed by nicotinamidase/pyrazinamidase: pncA (MUN79_15280).
- Nicotinate => Nicotinate D-ribonucleotide. Nicotinate D-ribonucleotide + Diphosphate + ADP + Orthophosphate <=> Nicotinate + 5-Phospho-alpha-D-ribose 1-diphosphate + ATP + H2O + H+ (R01724, EC 6.3.4.21). Catalysed by nicotinate phosphoribosyltransferase: MUN79_01970.
- Cob(I)alamin => Cobamide coenzyme. ATP + Cob(I)alamin <=> Triphosphate + Cobamide coenzyme (R01492, EC 2.5.1.17). Catalysed by cob(I)alamin adenosyltransferase: MUN79_26485.
- 3-(4-Hydroxyphenyl)pyruvate => Homogentisate. 3-(4-Hydroxyphenyl)pyruvate + Oxygen <=> Homogentisate + CO2 (R02521, EC 1.13.11.27). Catalysed by 4-hydroxyphenylpyruvate dioxygenase: hppD (MUN79_24235).
- L-Cysteine => [Enzyme]-S-sulfanylcysteine. [Enzyme]-cysteine + L-Cysteine <=> [Enzyme]-S-sulfanylcysteine + L-Alanine (R07460, EC 2.8.1.7). Catalysed by cysteine desulfurase: MUN79_07720, MUN79_24085.
- 7,8-Dihydrobiopterin => Tetrahydrobiopterin. Tetrahydrobiopterin + NADP+ <=> 7,8-Dihydrobiopterin + NADPH + H+ (R11765, EC 1.5.1.3). Catalysed by dihydrofolate reductase: MUN79_24015.

[Other genes on the map]
- folK (MUN79_13435): 2-amino-4-hydroxy-6-hydroxymethyldihydropteridine diphosphokinase [K00950; EC 2.7.6.3]

[Modules complete in this genome]
- Adenine ribonucleotide biosynthesis, IMP => ADP,ATP (M00049)
- Coenzyme A biosynthesis, pantothenate => CoA (M00120)
- Lipoic acid biosynthesis, plants and bacteria, octanoyl-ACP => dihydrolipoyl-E2/H (M00881)
